AGORA2 Salmonella enterica subsp enterica serovar Enteritidis str CVM 76 3618: Inositol phosphate metabolism
Organism: Salmonella enterica subsp enterica serovar Enteritidis str CVM 76 3618
3 reactions and 1 gene.

- H2O + 1D-myo-inositol 1-phosphate(2-) → myo-inositol + phosphate in the cytosol. Myo-Inositol 1-Phosphatase (EC 3.1.3.25), encoded by SEEE3618_RS42490.
- H2O + 1D-myo-inositol 3-phosphate(2-) → myo-inositol + phosphate in the cytosol. Myo-Inositol 3-Phosphatase (EC 3.1.3.25), encoded by SEEE3618_RS42490.
- H2O + 1D-myo-inositol 4-phosphate(2-) → myo-inositol + phosphate in the cytosol. Myo-Inositol 4-Phosphatase (EC 3.1.3.25), encoded by SEEE3618_RS42490.